Cardiolipin Biosynthesis CL(a-15:0/17:0/17:0/i-22:0) (SMP0224429)

Organism: Homo sapiens
Category: Metabolite Pathway / Metabolic

Summary:
Cardiolipin (CL) is an important component of the inner mitochondrial membrane where it constitutes about 20% of the total lipid composition. It is essential for the optimal function of numerous enzymes that are involved in mitochondrial energy metabolism (Wikipedia). Cardiolipin biosynthesis occurs mainly in the mitochondria, but there also exists an alternative synthesis route for CDP-diacylglycerol that takes place in the endoplasmic reticulum. This second route may supplement this pathway. All membrane-localized enzymes are coloured dark green in the image. First, dihydroxyacetone phosphate (or glycerone phosphate) from glycolysis is used by the cytosolic enzyme glycerol-3-phosphate dehydrogenase [NAD(+)] to synthesize sn-glycerol 3-phosphate. Second, the mitochondrial outer membrane enzyme glycerol-3-phosphate acyltransferase esterifies an acyl-group to the sn-1 position of sn-glycerol 3-phosphate to form 1-acyl-sn-glycerol 3-phosphate (lysophosphatidic acid or LPA). Third, the enzyme 1-acyl-sn-glycerol-3-phosphate acyltransferase converts LPA into phosphatidic acid (PA or 1,2-diacyl-sn-glycerol 3-phosphate) by esterifying an acyl-group to the sn-2 position of the glycerol backbone. PA is then transferred to the inner mitochondrial membrane to continue cardiolipin synthesis. Fourth, magnesium-dependent phosphatidate cytidylyltransferase catalyzes the conversion of PA into CDP-diacylglycerol. Fifth, CDP-diacylglycerol--glycerol-3-phosphate 3-phosphatidyltransferase synthesizes phosphatidylglycerophosphate (PGP). Sixth, phosphatidylglycerophosphatase and protein-tyrosine phosphatase dephosphorylates PGP to form phosphatidylglycerol (PG). Last, cardiolipin synthase catalyzes the synthesis of cardiolipin by transferring a phosphatidyl group from a second CDP-diacylglycerol to PG. It requires a divalent metal cation cofactor.

References:
PMID 16678169, PMID 21173190, PMID 22409430, PMID 18238778, PMID 16460752, PMID 24549054, PMID 7772607, PMID 14702039, PMID 17974005